Path2Models BMID000000142019: Benzoxazinoid biosynthesis
Organism: Deferribacter desulfuricans (strain DSM 14783 / JCM 11476 / NBRC 101012 / SSM1)
1 reaction and 4 genes.
The model assigns no subsystems; reactions are grouped by the KEGG pathway of their KEGG reaction, so a group may be only a fragment of its pathway. Arrows are two-way because the pipeline did not curate directions.

1. (1S,2R)-1-C-(indol-3-yl)glycerol 3-phosphate D-glyceraldehyde-3-phosphate-lyase (MNXR5141_i), EC 4.1.2.8, 4.2.1.20
   indole + D-glyceraldehyde 3-phosphate <-> (1S,2R)-1-C-(indol-3-yl)glycerol 3-phosphate(2-)  (intracellular)
   Genes: DEFDS_0444 or MetaCyc_GJ90_439_MONOMER or MetaCyc_GJ90_440_MONOMER or MetaCyc_GJ90_1386_MONOMER

Genes: DEFDS_0444, MetaCyc_GJ90_439_MONOMER, MetaCyc_GJ90_440_MONOMER, MetaCyc_GJ90_1386_MONOMER